Oscillatoria-nigro-viridis (paromita98/RECONSTRUCTION-OF-GENOME-SCALE-METABOLIC-MODEL): purine deoxyribonucleosides degradation I
Organism: an organism or community that the file does not name
13 reactions and 1 gene.

reaction | equation | compartment | EC | gene rule | PMID
Adenosine aminohydrolase | H2O + H+ + Adenosine -> NH3 + Inosine | cytosol | 3.5.4.4 | NC_019729_1_3518995_3519777 | -
inosine:phosphate alpha-D-ribosyltransferase | Phosphate + Inosine <-> Ribose 1-phosphate + HYXN | cytosol | 2.4.2.1 | NC_019729_1_3518995_3519777 | -
Deoxyinosine:orthophosphate ribosyltransferase | Phosphate + Deoxyinosine <-> HYXN + deoxyribose-1-phosphate | cytosol | 2.4.2.1 | NC_019729_1_3518995_3519777 | -
Deoxyguanosine:orthophosphate ribosyltransferase | Phosphate + Deoxyguanosine <-> Guanine + deoxyribose-1-phosphate | cytosol | 2.4.2.1 | NC_019729_1_3518995_3519777 | -
guanosine:phosphate alpha-D-ribosyltransferase | Phosphate + Guanosine <-> Ribose 1-phosphate + Guanine | cytosol | 2.4.2.1 | NC_019729_1_3518995_3519777 | -
Adenosine:phosphate alpha-D-ribosyltransferase | Phosphate + Adenosine <-> Adenine + Ribose 1-phosphate | cytosol | 2.4.2.1 | NC_019729_1_3518995_3519777 | -
Deoxyadenosine:orthophosphate ribosyltransferase | Phosphate + Deoxyadenosine <-> Adenine + deoxyribose-1-phosphate | cytosol | 2.4.2.1 | NC_019729_1_3518995_3519777 | -
deoxyuridine:orthophosphate 2-deoxy-D-ribosyltransferase | Phosphate + Deoxyuridine <-> Uracil + deoxyribose-1-phosphate | cytosol | 2.4.2.1 | NC_019729_1_3518995_3519777 | -
purine-nucleoside:phosphate ribosyltransferase | Phosphate + Nebularine <-> Ribose 1-phosphate + Purine | cytosol | 2.4.2.1 | NC_019729_1_3518995_3519777 | -
N-Ribosylnicotinamide:orthophosphate ribosyltransferase | Phosphate + N-Ribosylnicotinamide -> H+ + Ribose 1-phosphate + Nicotinamide | cytosol | 2.4.2.1 | NC_019729_1_3518995_3519777 | -
Nicotinate D-ribonucleoside:orthophosphate ribosyltransferase | Phosphate + Nicotinate D-ribonucleoside -> H+ + Ribose 1-phosphate + Niacin | cytosol | 2.4.2.1 | NC_019729_1_3518995_3519777 | -
Xanthosine:orthophosphate ribosyltransferase | Phosphate + Xanthosine -> Ribose 1-phosphate + XAN | cytosol | 2.4.2.1 | NC_019729_1_3518995_3519777 | -
Deoxyadenosine aminohydrolase | H2O + H+ + Deoxyadenosine -> NH3 + Deoxyinosine | cytosol | 3.5.4.4 | NC_019729_1_3518995_3519777 | -